# 2-Oxocarboxylic acid metabolism - Streptococcus ilei I-G2
KEGG pathway sig01210
Organism: Streptococcus ilei I-G2 (Prokaryotes > Bacteria > Bacilli > Streptococcus)
The steps and any description are KEGG's general ones. This genome's genes are matched to them by orthology.
Class: Pathway map

2-Oxocarboxylic acids, also called 2-oxo acids and alpha-keto acids, are the most elementary set of metabolites that includes pyruvate (2-oxopropanoate), 2-oxobutanoate, oxaloacetate (2-oxosuccinate) and 2-oxoglutarate. This diagram illustrates the architecture of chain extension and modification reaction modules for 2-oxocarboxylic acids. The chain extension module RM001 is a tricarboxylic pathway where acetyl-CoA derived carbon is used to extend the chain length by one. The chain modification modules RM002 (including RM032) and RM033, together with a reductive amination step (RC00006 or RC00036), generate basic and branched-chain amino acids, respectively. The modification module RM030 is used in the biosynthesis of glucosinolates, a class of plant secondary metabolites, for conversion to oxime followed by addition of thio-glucose moiety. Furthermore, the chain extension from 2-oxoadipate to 2-oxosuberate is followed by coenzyme B biosynthesis in methonogenic archaea.

## Valine/isoleucine biosynthesis, pyruvate => valine / 2-oxobutanoate => isoleucine (module M00019, complete in this genome)
(1) Pyruvate => (S)-2-Acetolactate. (S)-2-Acetolactate + CO2 <=> 2 Pyruvate (R00226, EC 2.2.1.6). Catalysed by acetolactate synthase I/II/III large subunit: N596_09140; acetolactate synthase I/III small subunit: N596_09145.
(2) (S)-2-Acetolactate <=> 3-Hydroxy-3-methyl-2-oxobutanoic acid (R05071, EC 1.1.1.86). Catalysed by ketol-acid reductoisomerase: N596_09150.
(3) 3-Hydroxy-3-methyl-2-oxobutanoic acid => (R)-2,3-Dihydroxy-3-methylbutanoate. (R)-2,3-Dihydroxy-3-methylbutanoate + NADP+ <=> 3-Hydroxy-3-methyl-2-oxobutanoic acid + NADPH + H+ (R04440, EC 1.1.1.86). Catalysed by ketol-acid reductoisomerase: N596_09150.
  Alternative to steps 2-3: (S)-2-Acetolactate => (R)-2,3-Dihydroxy-3-methylbutanoate. (R)-2,3-Dihydroxy-3-methylbutanoate + NADP+ <=> (S)-2-Acetolactate + NADPH + H+ (R04439, EC 1.1.1.86). Catalysed by ketol-acid reductoisomerase: N596_09150.
(4) (R)-2,3-Dihydroxy-3-methylbutanoate => 3-Methyl-2-oxobutanoic acid. (R)-2,3-Dihydroxy-3-methylbutanoate <=> 3-Methyl-2-oxobutanoic acid + H2O (R04441, EC 4.2.1.9). Catalysed by dihydroxy-acid dehydratase: N596_07790.
(5) 3-Methyl-2-oxobutanoic acid <=> L-Valine. L-Valine + 2-Oxoglutarate <=> 3-Methyl-2-oxobutanoic acid + L-Glutamate (R01214, EC 2.6.1.42). Catalysed by branched-chain amino acid aminotransferase: N596_02185.
(6) New starting compound: 2-Oxobutanoate => (S)-2-Aceto-2-hydroxybutanoate. Pyruvate + 2-Oxobutanoate <=> (S)-2-Aceto-2-hydroxybutanoate + CO2 (R08648, EC 2.2.1.6). Catalysed by acetolactate synthase I/II/III large subunit: N596_09140; acetolactate synthase I/III small subunit: N596_09145.
(7) (S)-2-Aceto-2-hydroxybutanoate <=> (R)-3-Hydroxy-3-methyl-2-oxopentanoate (R05069, EC 1.1.1.86). Catalysed by ketol-acid reductoisomerase: N596_09150.
(8) (R)-3-Hydroxy-3-methyl-2-oxopentanoate => (R)-2,3-Dihydroxy-3-methylpentanoate. (R)-2,3-Dihydroxy-3-methylpentanoate + NADP+ <=> (R)-3-Hydroxy-3-methyl-2-oxopentanoate + NADPH + H+ (R05068, EC 1.1.1.86). Catalysed by ketol-acid reductoisomerase: N596_09150.
(9) (R)-2,3-Dihydroxy-3-methylpentanoate => (S)-3-Methyl-2-oxopentanoic acid. (R)-2,3-Dihydroxy-3-methylpentanoate <=> (S)-3-Methyl-2-oxopentanoic acid + H2O (R05070, EC 4.2.1.9). Catalysed by dihydroxy-acid dehydratase: N596_07790.
(10) (S)-3-Methyl-2-oxopentanoic acid <=> L-Isoleucine. L-Isoleucine + 2-Oxoglutarate <=> (S)-3-Methyl-2-oxopentanoic acid + L-Glutamate (R02199, EC 2.6.1.42). Catalysed by branched-chain amino acid aminotransferase: N596_02185.

## Leucine biosynthesis, 2-oxoisovalerate => 2-oxoisocaproate (module M00432, complete in this genome)
(1) 3-Methyl-2-oxobutanoic acid + Acetyl-CoA => alpha-Isopropylmalate. alpha-Isopropylmalate + CoA <=> Acetyl-CoA + 3-Methyl-2-oxobutanoic acid + H2O (R01213, EC 2.3.3.13). Catalysed by 2-isopropylmalate synthase: N596_02100.
(2) alpha-Isopropylmalate => (2R,3S)-3-Isopropylmalate. alpha-Isopropylmalate <=> 2-Isopropylmaleate + H2O (R03968, EC 4.2.1.33). Catalysed by 3-isopropylmalate/(R)-2-methylmalate dehydratase large subunit: N596_02115; 3-isopropylmalate/(R)-2-methylmalate dehydratase small subunit: N596_02120. Then: (2R,3S)-3-Isopropylmalate <=> 2-Isopropylmaleate + H2O (R04001, EC 4.2.1.33). Catalysed by 3-isopropylmalate/(R)-2-methylmalate dehydratase large subunit: N596_02115; 3-isopropylmalate/(R)-2-methylmalate dehydratase small subunit: N596_02120.
(3) (2R,3S)-3-Isopropylmalate => 4-Methyl-2-oxopentanoate. (2R,3S)-3-Isopropylmalate + NAD+ <=> (2S)-2-Isopropyl-3-oxosuccinate + NADH + H+ (R04426, EC 1.1.1.85). Catalysed by 3-isopropylmalate dehydrogenase: N596_02105. Then: 4-Methyl-2-oxopentanoate + CO2 <=> (2S)-2-Isopropyl-3-oxosuccinate (R01652). Non-enzymatic.

## Isoleucine biosynthesis, pyruvate => 2-oxobutanoate (module M00535, partly present)
(1) Pyruvate => (R)-2-Methylmalate. Reaction R07399. No gene is listed for this step.
(2) (R)-2-Methylmalate => 2-Methylmaleate. (R)-2-Methylmalate <=> 2-Methylmaleate + H2O (R03896, EC 4.2.1.35). Catalysed by 3-isopropylmalate/(R)-2-methylmalate dehydratase large subunit: N596_02115; 3-isopropylmalate/(R)-2-methylmalate dehydratase small subunit: N596_02120.
(3) 2-Methylmaleate => D-erythro-3-Methylmalate. 2-Methylmaleate + H2O <=> D-erythro-3-Methylmalate (R03898, EC 4.2.1.35). Catalysed by 3-isopropylmalate/(R)-2-methylmalate dehydratase large subunit: N596_02115; 3-isopropylmalate/(R)-2-methylmalate dehydratase small subunit: N596_02120.
(4) D-erythro-3-Methylmalate => 2-Oxobutanoate. 2-Oxobutanoate + CO2 + NADH + H+ <=> D-erythro-3-Methylmalate + NAD+ (R00994, EC 1.1.1.85). Catalysed by 3-isopropylmalate dehydrogenase: N596_02105.

## Further reactions
  L-Aspartate => 4-Phospho-L-aspartate. ATP + L-Aspartate <=> ADP + 4-Phospho-L-aspartate (R00480, EC 2.7.2.4). Catalysed by aspartate kinase: N596_09305.
  4-Phospho-L-aspartate => L-Aspartate 4-semialdehyde. L-Aspartate 4-semialdehyde + Orthophosphate + NADP+ <=> 4-Phospho-L-aspartate + NADPH + H+ (R02291, EC 1.2.1.11). Catalysed by aspartate-semialdehyde dehydrogenase: N596_02350.
  2-Oxoglutarate <=> L-Glutamate. L-Alanine + 2-Oxoglutarate <=> Pyruvate + L-Glutamate (R00258, EC 2.6.1.2). Catalysed by alanine-synthesizing transaminase: N596_05350.
  2-Oxoglutarate => Succinyl-CoA. 2-Oxoglutarate + CoA + NAD+ <=> Succinyl-CoA + CO2 + NADH + H+ (R08549, EC 1.2.1.105). Catalysed by dihydrolipoyl dehydrogenase: N596_02435.
  2-Oxoadipate => Glutaryl-CoA. 2-Oxoadipate + CoA + NAD+ <=> Glutaryl-CoA + CO2 + NADH + H+ (R01933, EC 1.2.1.-). Catalysed by dihydrolipoyl dehydrogenase: N596_02435.
  Pyruvate => Acetyl-CoA. Pyruvate + CoA + NAD+ <=> Acetyl-CoA + CO2 + NADH + H+ (R00209, EC 1.2.1.104). Catalysed by pyruvate dehydrogenase E1 component subunit alpha: N596_02420; pyruvate dehydrogenase E1 component subunit beta: N596_02425; dihydrolipoyl dehydrogenase: N596_02435; pyruvate dehydrogenase E2 component (dihydrolipoyllysine-residue acetyltransferase): N596_02430.
  (S)-2-Acetolactate => (R)-Acetoin. (S)-2-Acetolactate <=> (R)-Acetoin + CO2 (R02948, EC 4.1.1.5). Catalysed by acetolactate decarboxylase: N596_04140.
  3-Methyl-2-oxobutanoic acid => 2-Methylpropanoyl-CoA. 3-Methyl-2-oxobutanoic acid + CoA + NAD+ <=> 2-Methylpropanoyl-CoA + CO2 + NADH + H+ (R01210, EC 1.2.1.25). Catalysed by dihydrolipoyl dehydrogenase: N596_02435.
  2-Oxobutanoate <=> (S)-2-Aminobutanoate. (S)-2-Aminobutanoate + 2-Oxoglutarate <=> 2-Oxobutanoate + L-Glutamate (R10991, EC 2.6.1.42). Catalysed by branched-chain amino acid aminotransferase: N596_02185.
  (S)-3-Methyl-2-oxopentanoic acid => (S)-2-Methylbutanoyl-CoA. (S)-3-Methyl-2-oxopentanoic acid + CoA + NAD+ <=> (S)-2-Methylbutanoyl-CoA + CO2 + NADH + H+ (R03171, EC 1.2.1.25). Catalysed by dihydrolipoyl dehydrogenase: N596_02435.
  alpha-Isopropylmalate => (2R,3S)-3-Isopropylmalate. (2R,3S)-3-Isopropylmalate <=> alpha-Isopropylmalate (R10170, EC 4.2.1.33). Catalysed by 3-isopropylmalate/(R)-2-methylmalate dehydratase large subunit: N596_02115; 3-isopropylmalate/(R)-2-methylmalate dehydratase small subunit: N596_02120.
  (2R,3S)-3-Isopropylmalate => 4-Methyl-2-oxopentanoate. (2R,3S)-3-Isopropylmalate + NAD+ <=> 4-Methyl-2-oxopentanoate + CO2 + NADH + H+ (R10052, EC 1.1.1.85). Catalysed by 3-isopropylmalate dehydrogenase: N596_02105.
  4-Methyl-2-oxopentanoate <=> L-Leucine. L-Leucine + 2-Oxoglutarate <=> 4-Methyl-2-oxopentanoate + L-Glutamate (R01090, EC 2.6.1.42). Catalysed by branched-chain amino acid aminotransferase: N596_02185.
  4-Methyl-2-oxopentanoate => 3-Methylbutanoyl-CoA. 4-Methyl-2-oxopentanoate + CoA + NAD+ <=> 3-Methylbutanoyl-CoA + CO2 + NADH + H+ (R01651, EC 1.2.1.25). Catalysed by dihydrolipoyl dehydrogenase: N596_02435.
  2-(2'-Methylthio)ethylmalic acid <=> 3-(2'-Methylthio)ethylmalic acid (R08620, EC 4.2.1.170). Catalysed by 3-isopropylmalate/(R)-2-methylmalate dehydratase large subunit: N596_02115.
  Links 2-Oxo-5-methylthiopentanoic acid and Homomethionine. 2-Oxo-5-methylthiopentanoic acid + L-Amino acid <=> Homomethionine + 2-Oxo acid (R08622, EC 2.6.1.-). Catalysed by branched-chain amino acid aminotransferase: N596_02185.
  2-(3'-Methylthio)propylmalic acid <=> 3-(3'-Methylthio)propylmalic acid (R08624, EC 4.2.1.170). Catalysed by 3-isopropylmalate/(R)-2-methylmalate dehydratase large subunit: N596_02115.
  Links 2-Oxo-6-methylthiohexanoic acid and Dihomomethionine. 2-Oxo-6-methylthiohexanoic acid + L-Amino acid <=> Dihomomethionine + 2-Oxo acid (R08626, EC 2.6.1.-). Catalysed by branched-chain amino acid aminotransferase: N596_02185.
  2-(4'-Methylthio)butylmalic acid <=> 3-(4'-Methylthio)butylmalic acid (R08628, EC 4.2.1.170). Catalysed by 3-isopropylmalate/(R)-2-methylmalate dehydratase large subunit: N596_02115.
  2-(5'-Methylthio)pentylmalic acid <=> 3-(5'-Methylthio)pentylmalic acid (R08634, EC 4.2.1.170). Catalysed by 3-isopropylmalate/(R)-2-methylmalate dehydratase large subunit: N596_02115.
  2-(6'-Methylthio)hexylmalic acid <=> 3-(6'-Methylthio)hexylmalic acid (R08641, EC 4.2.1.170). Catalysed by 3-isopropylmalate/(R)-2-methylmalate dehydratase large subunit: N596_02115.
  2-(7'-Methylthio)heptylmalic acid <=> 3-(7'-Methylthio)heptylmalic acid (R08645, EC 4.2.1.170). Catalysed by 3-isopropylmalate/(R)-2-methylmalate dehydratase large subunit: N596_02115.

## Modules complete in this genome
  Valine/isoleucine biosynthesis, pyruvate => valine / 2-oxobutanoate => isoleucine (M00019)
  Leucine biosynthesis, 2-oxoisovalerate => 2-oxoisocaproate (M00432)
  Pyruvate oxidation, pyruvate => acetyl-CoA (M00307)

## Related pathways
  Citrate cycle (TCA cycle); Arginine biosynthesis; Alanine, aspartate and glutamate metabolism; Glycine, serine and threonine metabolism; Cysteine and methionine metabolism; Valine, leucine and isoleucine biosynthesis; Lysine biosynthesis; Pyruvate metabolism; Propanoate metabolism; Methane metabolism
